Pathway: Sulfur cycle - Clostridium drakei
KEGG pathway cdrk01320
Organism: Clostridium drakei (Prokaryotes > Bacteria > Clostridia > Clostridium)
The steps and any description are KEGG's general ones. This genome's genes are matched to them by orthology.
Class: Pathway map

[Reactions]
Hydrogen sulfide => L-Cysteine. O-Acetyl-L-serine + Hydrogen sulfide <=> L-Cysteine + Acetate (R00897, EC 2.5.1.47). Catalysed by cysteine synthase: B9W14_17190.

[Modules complete in this genome]
Cysteine biosynthesis, serine => cysteine (M00021)
